One subsystem of 1261065.4 (emmamglass/bacterialvaginosis_interactions), a genome-scale metabolic model of Gardnerella vaginalis JCP8070: 3 reactions and 2 genes.
The model file names no subsystems; reactions are grouped by the subsystem or pathway that their identifiers have in BiGG, VMH, KEGG or MetaCyc, so a group may be only a fragment of its pathway.
Gene identifiers with a prefix, such as gvh:HMPREF9231_0704, appear to be sequence matches in KEGG and can belong to other species.

reaction | equation | compartment | EC | gene rule | PMID
O-Phospho-4-hydroxy-L-threonine phospho-lyase (adding water) | 4-(Phosphonooxy)-threonine + H2O → 4-Hydroxy-L-threonine + Phosphate | cytosol | 4.2.3.1 | gvh:HMPREF9231_0704 | -
PYRIDOXINE-4-DEHYDROGENASE-RXN | Pyridoxol + NADP ⇌ Pyridoxal + NADPH + H+ | cytosol | 1.1.1.65 | gvg:HMPREF0421_20336 | -
ATP:pyridoxal 5'-phosphotransferase | ATP + Pyridoxal ⇌ Pyridoxal phosphate + ADP + H+ | cytosol | 2.7.1.35 | - | -

Subsystem: Vitamin B6 metabolism